Alanine, aspartate and glutamate metabolism in Faecalicatena fissicatena (metagenomic species pangenome msp_1747)
Subsystem of Gut microbiome atlas model msp_1747, a genome-scale metabolic model of Faecalicatena fissicatena (metagenomic species pangenome msp_1747). It holds 22 reactions.
The model file names no subsystems; reactions are grouped by the subsystem or pathway that their identifiers have in BiGG, VMH, KEGG or MetaCyc, so a group may be only a fragment of its pathway.

1. 2-Oxoglutaramate amidohydrolase, EC 3.5.1.3
   H2O + 2-Oxoglutaramate -> NH3 + 2-Oxoglutarate  (cytosol)

2. L-Glutamate:NADP+ oxidoreductase (transaminating), EC 1.4.1.13
   NADPH + 2-Oxoglutarate + L-Glutamine + H+ -> NADP + 2 L-Glutamate  (cytosol)

3. L-Glutamate:ammonia ligase (ADP-forming), EC 6.3.1.2
   ATP + NH3 + L-Glutamate -> ADP + Phosphate + L-Glutamine + H+  (cytosol)

4. L-Glutamine amidohydrolase, EC 3.5.1.2, 3.5.1.38, 6.3.5.5
   H2O + L-Glutamine -> NH3 + L-Glutamate  (cytosol)

5. L-Alanine:2-oxoglutarate aminotransferase, EC 2.6.1.2
   2-Oxoglutarate + L-Alanine <-> Pyruvate + L-Glutamate  (cytosol)

6. L-Alanine:NAD+ oxidoreductase (deaminating), EC 1.4.1.1
   NADH + NH3 + Pyruvate + H+ -> H2O + NAD + L-Alanine  (cytosol)

7. L-Glutamate 1-carboxy-lyase, EC 4.1.1.15, 4.1.1.19
   L-Glutamate + H+ -> CO2 + GABA  (cytosol)

8. 4-Aminobutanoate:2-oxoglutarate aminotransferase, EC 2.6.1.19
   2-Oxoglutarate + GABA <-> L-Glutamate + 4-Oxobutanoate  (cytosol)

9. L-Aspartate:2-oxoglutarate aminotransferase, EC 2.6.1.1
   2-Oxoglutarate + L-Aspartate <-> L-Glutamate + Oxaloacetate  (cytosol)

10. Succinate-semialdehyde:NAD+ oxidoreductase, EC 1.2.1.16, 1.2.1.24
   H2O + NAD + 4-Oxobutanoate -> NADH + Succinate + 2 H+  (cytosol)

11. Succinate-semialdehyde:NADP+ oxidoreductase, EC 1.2.1.16
   H2O + NADP + 4-Oxobutanoate -> NADPH + Succinate + 2 H+  (cytosol)

12. L-aspartate:L-glutamine amido-ligase (AMP-forming), EC 6.3.5.4
   H2O + ATP + L-Aspartate + L-Glutamine -> PPi + AMP + L-Glutamate + L-Asparagine  (cytosol)

13. L-Asparagine amidohydrolase, EC 3.5.1.1, 3.5.1.38
   H2O + L-Asparagine -> NH3 + L-Aspartate  (cytosol)

14. L-Aspartate:ammonia ligase (AMP-forming), EC 6.3.1.1
   ATP + NH3 + L-Aspartate -> PPi + AMP + L-Asparagine  (cytosol)

15. L-Aspartate ammonia-lyase, EC 3.5.1.38, 4.3.1.1
   L-Aspartate -> NH3 + Fumarate  (cytosol)

16. L-Aspartate racemase, EC 5.1.1.13
   L-Aspartate <-> D-Aspartate  (cytosol)

17. L-Citrulline:L-aspartate ligase (AMP-forming), EC 6.3.4.5
   ATP + L-Aspartate + Citrulline <-> PPi + AMP + L-Argininosuccinate  (cytosol)

18. N-(L-Argininosuccinate) arginie-lyase, EC 4.3.2.1
   L-Argininosuccinate -> L-Arginine + Fumarate  (cytosol)

19. L-Glutamine:D-fructose-6-phosphate aminotransferase (hexose, EC 2.6.1.16
   L-Glutamine + D-fructose-6-phosphate -> L-Glutamate + D-Glucosamine phosphate  (cytosol)

20. L-Glutamate:NAD+ oxidoreductase (deaminating), EC 1.4.1.2, 1.4.1.3, 1.4.1.4
   NADH + NH3 + 2-Oxoglutarate + H+ -> H2O + NAD + L-Glutamate  (cytosol)

21. L-Glutamate:NADP+ oxidoreductase (deaminating), EC 1.4.1.3, 1.4.1.4
   NADPH + NH3 + 2-Oxoglutarate + H+ -> H2O + NADP + L-Glutamate  (cytosol)

22. 2-Oxosuccinamate amidohydrolase, EC 3.5.1.3
   H2O + 2-Oxosuccinamate -> NH3 + Oxaloacetate  (cytosol)